alpha-Linolenic acid metabolism - Microbulbifer sp. A4B17
KEGG pathway mii00592
Organism: Microbulbifer sp. A4B17 (Prokaryotes > Bacteria > other Gammaproteobacteria > Microbulbifer)
Derived from the reference map by orthology, which does not show that the pathway is active here.
Class: Metabolism > Lipid metabolism

[Reactions]
* 3-Oxo-OPC8-CoA => OPC6-CoA. OPC6-CoA + Acetyl-CoA <=> CoA + 3-Oxo-OPC8-CoA (R07891, EC 2.3.1.16). Catalysed by acetyl-CoA acyltransferase: BTJ40_08425.
* 3-Oxo-OPC6-CoA => OPC4-CoA. OPC4-CoA + Acetyl-CoA <=> CoA + 3-Oxo-OPC6-CoA (R07895, EC 2.3.1.16). Catalysed by acetyl-CoA acyltransferase: BTJ40_08425.
* 3-Oxo-OPC4-CoA => (+)-7-Isojasmonic acid CoA. (+)-7-Isojasmonic acid CoA + Acetyl-CoA <=> CoA + 3-Oxo-OPC4-CoA (R07899, EC 2.3.1.16). Catalysed by acetyl-CoA acyltransferase: BTJ40_08425.
* Phosphatidylcholine => (9Z,12Z,15Z)-Octadecatrienoic acid. Phosphatidylcholine + H2O <=> 1-Acyl-sn-glycero-3-phosphocholine + (9Z,12Z,15Z)-Octadecatrienoic acid (R07859, EC 3.1.1.4). Catalysed by phospholipase A1/A2: BTJ40_17565.
* Phosphatidylcholine => (9Z,12Z,15Z)-Octadecatrienoic acid. Phosphatidylcholine + H2O <=> 2-Acyl-sn-glycero-3-phosphocholine + (9Z,12Z,15Z)-Octadecatrienoic acid (R07860, EC 3.1.1.32). Catalysed by phospholipase A1/A2: BTJ40_17565.
